Metabolic pathways - Dermabacter jinjuensis (part 3 of 4)
KEGG pathway djj01100
Organism: Dermabacter jinjuensis (Prokaryotes > Bacteria > Actinomycetota > Dermabacter)
Genes are placed on KEGG's reference pathway by orthology. The organism may not use every step.

[Further reactions]
- L-Leucine <=> 4-Methyl-2-oxopentanoate. L-Leucine + 2-Oxoglutarate <=> 4-Methyl-2-oxopentanoate + L-Glutamate (R01090, EC 2.6.1.42). Catalysed by branched-chain amino acid aminotransferase: COP05_04460.
- 4-Methyl-2-oxopentanoate + Thiamin diphosphate <=> 3-Methyl-1-hydroxybutyl-ThPP + CO2 (R07601, EC 1.2.4.4). Catalysed by 2-oxoisovalerate dehydrogenase E1 component subunit alpha: COP05_01855; 2-oxoisovalerate dehydrogenase E1 component subunit beta: COP05_01860.
- 3-Methyl-1-hydroxybutyl-ThPP + Enzyme N6-(lipoyl)lysine <=> [Dihydrolipoyllysine-residue (2-methylpropanoyl)transferase] S-(3-methylbutanoyl)dihydrolipoyllysine + Thiamin diphosphate (R07602, EC 1.2.4.4). Catalysed by 2-oxoisovalerate dehydrogenase E1 component subunit alpha: COP05_01855; 2-oxoisovalerate dehydrogenase E1 component subunit beta: COP05_01860.
- [Dihydrolipoyllysine-residue (2-methylpropanoyl)transferase] S-(3-methylbutanoyl)dihydrolipoyllysine <=> 3-Methylbutanoyl-CoA + Enzyme N6-(dihydrolipoyl)lysine. 3-Methylbutanoyl-CoA + Enzyme N6-(dihydrolipoyl)lysine <=> CoA + [Dihydrolipoyllysine-residue (2-methylpropanoyl)transferase] S-(3-methylbutanoyl)dihydrolipoyllysine (R04097, EC 2.3.1.168). Catalysed by 2-oxoisovalerate dehydrogenase E2 component (dihydrolipoyl transacylase): COP05_01865.
- Oxaloacetate <=> L-Aspartate. L-Aspartate + 2-Oxoglutarate <=> Oxaloacetate + L-Glutamate (R00355, EC 2.6.1.1). Catalysed by aspartate aminotransferase: COP05_08330.
- Pyruvate <=> L-Alanine. L-Alanine + 2-Oxoglutarate <=> Pyruvate + L-Glutamate (R00258, EC 2.6.1.2). Catalysed by alanine-synthesizing transaminase: COP05_09310.
- N-Acetyl-L-citrulline <=> L-Citrulline. N-Acetyl-L-citrulline + H2O <=> Acetate + L-Citrulline (R09107, EC 3.5.1.16). Catalysed by acetylornithine deacetylase: COP05_10485.
- Anthraniloyl-CoA <=> 2-Methylquinolin-4-ol. Anthraniloyl-CoA + 2 Malonyl-CoA <=> 2-Methylquinolin-4-ol + 3 CO2 + 3 CoA (R12049, EC 2.3.1.-). Catalysed by acyl carrier protein: COP05_05820.
- Indoleglycerol phosphate <=> Indole. Indoleglycerol phosphate <=> Indole + D-Glyceraldehyde 3-phosphate (R02340, EC 4.2.1.20). Catalysed by tryptophan synthase alpha chain: COP05_05170; tryptophan synthase beta chain: trpB.
- Nitrite <=> Nitric oxide. Nitric oxide + H2O + Ferricytochrome c <=> Nitrite + Ferrocytochrome c + H+ (R00783, EC 1.7.2.1). Catalysed by nitrite reductase (NO-forming): COP05_08675.
- Nitrite <=> Nitric oxide. Nitric oxide + H2O + Oxidized azurin <=> Nitrite + Reduced azurin + H+ (R00785, EC 1.7.2.1). Catalysed by nitrite reductase (NO-forming): COP05_08675.
- L-Gulonate <=> L-Gulono-1,4-lactone. L-Gulono-1,4-lactone + H2O <=> L-Gulonate (R02933, EC 3.1.1.17). Catalysed by gluconolactonase: COP05_07170.
- Pyridoxine phosphate <=> Pyridoxal phosphate. Pyridoxine phosphate + Oxygen <=> Hydrogen peroxide + Pyridoxal phosphate (R00278, EC 1.4.3.5). Catalysed by pyridoxamine 5'-phosphate oxidase: pdxH (COP05_00790).
- Adenosine <=> Inosine. Adenosine + H2O <=> Inosine + Ammonia (R01560, EC 3.5.4.4). Catalysed by purine-nucleoside/S-methyl-5'-thioadenosine phosphorylase / adenosine deaminase: COP05_03105.
- Inosine <=> Hypoxanthine. Inosine + Orthophosphate <=> Hypoxanthine + alpha-D-Ribose 1-phosphate (R01863, EC 2.4.2.1). Catalysed by purine-nucleoside phosphorylase: COP05_03425; purine-nucleoside phosphorylase: deoD; purine-nucleoside/S-methyl-5'-thioadenosine phosphorylase / adenosine deaminase: COP05_03105.
- Thiamin monophosphate <=> Thiamine. Thiamin monophosphate + H2O <=> Thiamine + Orthophosphate (R02135, EC 3.1.3.100). Catalysed by ribosome biogenesis GTPase / thiamine phosphate phosphatase: rsgA (COP05_04100).
- N-Formimino-L-glutamate <=> L-Glutamate. N-Formimino-L-glutamate + H2O <=> L-Glutamate + Formamide (R02285, EC 3.5.3.8). Catalysed by formiminoglutamase: hutG (COP05_00680).
- (Gal)1 (GlcNAc)2 (S)1 <=> (Gal)1 (GlcNAc)1 (S)1. G13074 + H2O <=> G01391 + N-Acetyl-D-glucosamine (R07809, EC 3.2.1.52). Catalysed by hexosaminidase: COP05_01550, COP05_09620.
- (Gal)1 (GlcNAc)2 (S)2 <=> (Gal)1 (GlcNAc)1 (S)1. G13073 + H2O <=> G01391 + N-Acetyl-D-glucosamine 6-sulfate (R07810, EC 3.2.1.52). Catalysed by hexosaminidase: COP05_01550, COP05_09620.
- S-Adenosyl-L-homocysteine <=> S-Ribosyl-L-homocysteine. S-Adenosyl-L-homocysteine + H2O <=> S-Ribosyl-L-homocysteine + Adenine (R00194, EC 3.2.2.9). Catalysed by adenosylhomocysteine nucleosidase: mtnN.
- Very-long-chain acyl-CoA <=> Very-long-chain alpha-carboxyacyl-CoA. ATP + Very-long-chain acyl-CoA + HCO3- <=> ADP + Orthophosphate + Very-long-chain alpha-carboxyacyl-CoA (R13256, EC 6.4.1.-). Catalysed by acetyl-CoA/propionyl-CoA/long-chain acyl-CoA carboxylase, biotin carboxylase, biotin carboxyl carrier protein: COP05_03430; propionyl-CoA/long-chain acyl-CoA carboxylase carboxyl transferase subunit: COP05_03450.
- N-Acetylornithine <=> L-Ornithine. N-Acetylornithine + H2O <=> Acetate + L-Ornithine (R00669, EC 3.5.1.16). Catalysed by acetylornithine deacetylase: COP05_10485.
- D-Glucuronate <=> D-Fructuronate (R01482, EC 5.3.1.12). Catalysed by glucuronate isomerase: COP05_09010.
- D-Galacturonate <=> D-Tagaturonate (R01983, EC 5.3.1.12). Catalysed by glucuronate isomerase: COP05_09010.
- UDP-2-acetamido-3-amino-2,3-dideoxy-alpha-D-glucuronate <=> UDP-2,3-diacetamido-2,3-dideoxy-alpha-D-glucuronate. Acetyl-CoA + UDP-2-acetamido-3-amino-2,3-dideoxy-alpha-D-glucuronate <=> CoA + UDP-2,3-diacetamido-2,3-dideoxy-alpha-D-glucuronate (R10100, EC 2.3.1.201). Catalysed by UDP-2-acetamido-3-amino-2,3-dideoxy-glucuronate N-acetyltransferase: COP05_03485.
- Decaprenol phosphate + UDP-N-acetyl-D-glucosamine <=> GlcNAc-pyrophosphoryldecaprenol. UDP-N-acetyl-D-glucosamine + Decaprenol phosphate <=> UMP + GlcNAc-pyrophosphoryldecaprenol (R12075, EC 2.7.8.35). Catalysed by UDP-GlcNAc:undecaprenyl-phosphate/decaprenyl-phosphate GlcNAc-1-phosphate transferase: COP05_04240.
- Glycolipid 4 <=> Glycolipid 5. UDP-alpha-D-galactofuranose + Glycolipid 4 <=> UDP + Glycolipid 5 (R12080, EC 2.4.1.288). Catalysed by galactofuranosylgalactofuranosylrhamnosyl-N-acetylglucosaminyl-diphospho-decaprenol beta-1,5/1,6-galactofuranosyltransferase: COP05_03580.
- 1D-myo-Inositol 3-phosphate <=> myo-Inositol. 1D-myo-Inositol 3-phosphate + H2O <=> myo-Inositol + Orthophosphate (R01187, EC 3.1.3.25). Catalysed by myo-inositol-1(or 4)-monophosphatase: COP05_06490, COP05_07375.
- (R)-2-Methylmalate <=> 2-Methylmaleate. (R)-2-Methylmalate <=> 2-Methylmaleate + H2O (R03896, EC 4.2.1.35). Catalysed by 3-isopropylmalate/(R)-2-methylmalate dehydratase small subunit: leuD.
- 2-Methylmaleate <=> D-erythro-3-Methylmalate. 2-Methylmaleate + H2O <=> D-erythro-3-Methylmalate (R03898, EC 4.2.1.35). Catalysed by 3-isopropylmalate/(R)-2-methylmalate dehydratase small subunit: leuD.
- D-erythro-3-Methylmalate <=> 2-Oxobutanoate. 2-Oxobutanoate + CO2 + NADH + H+ <=> D-erythro-3-Methylmalate + NAD+ (R00994, EC 1.1.1.85). Catalysed by 3-isopropylmalate dehydrogenase: COP05_04455.
- [Protein]-S8-aminomethyldihydrolipoyllysine + Tetrahydrofolate <=> Dihydrolipoylprotein + 5,10-Methylenetetrahydrofolate + Ammonia (R04125, EC 2.1.2.10). Catalysed by glycine cleavage system T protein (aminomethyltransferase): gcvT.
- 1-Acyl-sn-glycerol 3-phosphate <=> Phosphatidate. Phosphatidate + CoA <=> 1-Acyl-sn-glycerol 3-phosphate + Acyl-CoA (R02241, EC 2.3.1.51). Catalysed by 1-acyl-sn-glycerol-3-phosphate acyltransferase: COP05_01195, COP05_02230, COP05_04890.
- (S)-1-Pyrroline-5-carboxylate <=> L-Proline. L-Proline + NAD+ <=> (S)-1-Pyrroline-5-carboxylate + NADH + H+ (R01248, EC 1.5.1.2). Catalysed by pyrroline-5-carboxylate reductase: proC.
- 1,6-Anhydro-N-acetyl-beta-muramate <=> N-Acetylmuramic acid 6-phosphate. ATP + 1,6-Anhydro-N-acetyl-beta-muramate + H2O <=> ADP + N-Acetylmuramic acid 6-phosphate (R12755, EC 2.7.1.170). Catalysed by anhydro-N-acetylmuramic acid kinase: COP05_07025.
- Phosphatidate <=> CDP-diacylglycerol. CTP + Phosphatidate <=> Diphosphate + CDP-diacylglycerol (R01799, EC 2.7.7.41). Catalysed by phosphatidate cytidylyltransferase: COP05_02785.
- L-Arogenate <=> L-Phenylalanine. L-Arogenate <=> L-Phenylalanine + H2O + CO2 (R00691, EC 4.2.1.51). Catalysed by prephenate dehydratase: COP05_01115.
- UDP-glucose <=> UDP-6-sulfoquinovose. UDP-glucose + Sulfite <=> UDP-6-sulfoquinovose + H2O (R05775, EC 3.13.1.1). Catalysed by UDP-sulfoquinovose synthase: COP05_01410.
- L-Ornithine <=> Putrescine. L-Ornithine <=> Putrescine + CO2 (R00670, EC 4.1.1.17). Catalysed by ornithine decarboxylase: COP05_08795, COP05_08820.
- Nitrite <=> Ammonia. Ammonia + 3 NAD+ + 2 H2O <=> Nitrite + 3 NADH + 3 H+ (R00787, EC 1.7.1.15). Catalysed by nitrite reductase (NADH) large subunit: COP05_06100; nitrite reductase (NADH) small subunit: COP05_06105.
- UDP-N-acetyl-alpha-D-glucosamine <=> UDP-N-acetyl-D-mannosamine (R00420, EC 5.1.3.14). Catalysed by UDP-N-acetylglucosamine 2-epimerase (non-hydrolysing): COP05_03530.
- Hexadecanoic acid <=> Palmitoyl-CoA. ATP + Hexadecanoic acid + CoA <=> AMP + Palmitoyl-CoA + Diphosphate (R01280, EC 6.2.1.3). Catalysed by long-chain-fatty-acid---CoA ligase: COP05_01690, COP05_04885, COP05_06745.
- D-Ribose 5-phosphate <=> 5-Phospho-alpha-D-ribose 1-diphosphate. ATP + D-Ribose 5-phosphate <=> AMP + 5-Phospho-alpha-D-ribose 1-diphosphate (R01049, EC 2.7.6.1). Catalysed by ribose-phosphate pyrophosphokinase: COP05_06410.
- Plastoquinol + Oxidized plastocyanin => Plastoquinone + Reduced plastocyanin. Plastoquinol + 2 Oxidized plastocyanin + 2 H+ <=> Plastoquinone + 2 Reduced plastocyanin + 4 H+ (R03817, EC 7.1.1.6). Catalysed by cytochrome b6-f complex iron-sulfur subunit: COP05_02505.
- Malonyl-[acyl-carrier protein] + Hexadecanoyl-[acp] <=> 3-Oxostearoyl-[acp]. Hexadecanoyl-[acp] + Malonyl-[acyl-carrier protein] <=> 3-Oxostearoyl-[acp] + Acyl-carrier protein + CO2 (R07762, EC 2.3.1.179). Catalysed by 3-oxoacyl-[acyl-carrier-protein] synthase II: COP05_05825.
- 3-Oxostearoyl-[acp] <=> (3R)-3-Hydroxyoctadecanoyl-[acyl-carrier protein]. 3-Oxostearoyl-[acp] + NADPH + H+ <=> (3R)-3-Hydroxyoctadecanoyl-[acyl-carrier protein] + NADP+ (R07763, EC 1.1.1.100). Catalysed by 3-oxoacyl-[acyl-carrier protein] reductase: COP05_05455.
- CoA <=> Acyl-carrier protein. CoA + Apo-[acyl-carrier protein] <=> Adenosine 3',5'-bisphosphate + Acyl-carrier protein (R01625, EC 2.7.8.7). Catalysed by holo-[acyl-carrier protein] synthase: COP05_07935.
- Propanoyl-CoA <=> Propanoyl phosphate. Propanoyl-CoA + Orthophosphate <=> Propanoyl phosphate + CoA (R00921, EC 2.3.1.8). Catalysed by phosphate acetyltransferase: COP05_08850.
- Propanoyl-CoA <=> Enzyme N6-(S-propyldihydrolipoyl)lysine. Propanoyl-CoA + Enzyme N6-(dihydrolipoyl)lysine <=> CoA + Enzyme N6-(S-propyldihydrolipoyl)lysine (R10998, EC 2.3.1.168). Catalysed by 2-oxoisovalerate dehydrogenase E2 component (dihydrolipoyl transacylase): COP05_01865.
- Fumarate <=> L-Aspartate. L-Aspartate <=> Fumarate + Ammonia (R00490, EC 4.3.1.1). Catalysed by aspartate ammonia-lyase: COP05_08360.
- L-Glutamate <=> L-Glutamine. L-Glutamine + H2O <=> L-Glutamate + Ammonia (R00256, EC 3.5.1.2). Catalysed by phosphoribosylformylglycinamidine synthase subunit PurQ / glutaminase: COP05_08015.
- L-Glutamate <=> D-Glutamate (R00260, EC 5.1.1.3). Catalysed by glutamate racemase: COP05_03875.
- (4R)-4-Hydroxy-2-oxoglutarate <=> L-erythro-4-Hydroxyglutamate. L-erythro-4-Hydroxyglutamate + 2-Oxoglutarate <=> (4R)-4-Hydroxy-2-oxoglutarate + L-Glutamate (R05052, EC 2.6.1.1). Catalysed by aspartate aminotransferase: COP05_08330.
- Pyridoxine <=> Pyridoxine phosphate. ATP + Pyridoxine <=> ADP + Pyridoxine phosphate (R01909, EC 2.7.1.35). Catalysed by pyridoxine kinase: COP05_06045.
- Glycine <=> L-2-Amino-3-oxobutanoic acid. Acetyl-CoA + Glycine <=> CoA + L-2-Amino-3-oxobutanoic acid (R00371, EC 2.3.1.29). Catalysed by glycine C-acetyltransferase: COP05_03830.
- L-Threonine <=> L-2-Amino-3-oxobutanoic acid. L-Threonine + NAD+ <=> L-2-Amino-3-oxobutanoic acid + NADH + H+ (R01465, EC 1.1.1.103). Catalysed by threonine 3-dehydrogenase: COP05_03835.
- L-Aspartate <=> D-Aspartate (R00491, EC 5.1.1.13). Catalysed by aspartate racemase: COP05_06870.
- Pyruvate <=> Acetyl-CoA. Pyruvate + CoA + NAD+ <=> Acetyl-CoA + CO2 + NADH + H+ (R00209, EC 1.2.1.104). Catalysed by pyruvate dehydrogenase E1 component: aceE (COP05_05800); pyruvate dehydrogenase E2 component (dihydrolipoyllysine-residue acetyltransferase): sucB (COP05_05690).
- Pyruvate <=> Acetyl-CoA. Acetyl-CoA + Formate <=> CoA + Pyruvate (R00212, EC 2.3.1.54). Catalysed by formate C-acetyltransferase: COP05_07990.
- Pyruvate <=> (S)-Lactate. (S)-Lactate + NAD+ <=> Pyruvate + NADH + H+ (R00703, EC 1.1.1.27). Catalysed by L-lactate dehydrogenase: COP05_06205.
- Pyruvate <=> L-Cysteine. L-Cysteine + H2O <=> Hydrogen sulfide + Pyruvate + Ammonia (R00782, EC 4.4.1.13). Catalysed by cysteine-S-conjugate beta-lyase: COP05_06935; cysteine-S-conjugate beta-lyase: COP05_00955.
- L-Cystine <=> Thiocysteine. L-Cystine + H2O <=> Pyruvate + Ammonia + Thiocysteine (R02408, EC 4.4.1.13). Catalysed by cysteine-S-conjugate beta-lyase: COP05_06935; cysteine-S-conjugate beta-lyase: COP05_00955.
- L-Cysteate <=> 3-Sulfopyruvate. L-Cysteate + 2-Oxoglutarate <=> 3-Sulfopyruvate + L-Glutamate (R02433, EC 2.6.1.1). Catalysed by aspartate aminotransferase: COP05_08330.
- D-Alanine <=> D-Alanyl-D-alanine. ATP + 2 D-Alanine <=> ADP + Orthophosphate + D-Alanyl-D-alanine (R01150, EC 6.3.2.4). Catalysed by D-alanine-D-alanine ligase: COP05_04590.
- Pyruvate <=> Mercaptopyruvate. Mercaptopyruvate + Thioredoxin <=> Hydrogen sulfide + Pyruvate + Thioredoxin disulfide (R03105, EC 2.8.1.2). Catalysed by thiosulfate/3-mercaptopyruvate sulfurtransferase: COP05_00985.
- Pyruvate <=> Acetate. Pyruvate + Ubiquinone + H2O <=> Acetate + Ubiquinol + CO2 (R03145, EC 1.2.5.1). Catalysed by pyruvate dehydrogenase (quinone): COP05_00690.
- 3-Sulfinylpyruvate <=> 3-Sulfino-L-alanine. 3-Sulfino-L-alanine + 2-Oxoglutarate <=> 3-Sulfinylpyruvate + L-Glutamate (R02619, EC 2.6.1.1). Catalysed by aspartate aminotransferase: COP05_08330.
- L-Cysteine + [Enzyme]-cysteine <=> [Enzyme]-S-sulfanylcysteine. [Enzyme]-cysteine + L-Cysteine <=> [Enzyme]-S-sulfanylcysteine + L-Alanine (R07460, EC 2.8.1.7). Catalysed by cysteine desulfurase: COP05_04360.
- Mercaptopyruvate <=> L-Cysteine. L-Cysteine + 2-Oxoglutarate <=> Mercaptopyruvate + Glutamate (R00896, EC 2.6.1.1). Catalysed by aspartate aminotransferase: COP05_08330.
- Phosphoenolpyruvate <=> Pyruvate. Nucleoside triphosphate + Pyruvate <=> NDP + Phosphoenolpyruvate (R02320, EC 2.7.1.40). Catalysed by pyruvate kinase: pyk.
- D-Glutamate <=> D-Glutamine. D-Glutamine + H2O <=> D-Glutamate + Ammonia (R01579, EC 3.5.1.2). Catalysed by phosphoribosylformylglycinamidine synthase subunit PurQ / glutaminase: COP05_08015.
- 2-Methylpropanoyl-CoA <=> [Dihydrolipoyllysine-residue (2-methylpropanoyl)transferase] S-(2-methylpropanoyl)dihydrolipoyllysine. 2-Methylpropanoyl-CoA + Enzyme N6-(dihydrolipoyl)lysine <=> CoA + [Dihydrolipoyllysine-residue (2-methylpropanoyl)transferase] S-(2-methylpropanoyl)dihydrolipoyllysine (R02662, EC 2.3.1.168). Catalysed by 2-oxoisovalerate dehydrogenase E2 component (dihydrolipoyl transacylase): COP05_01865.
- Mandelonitrile <=> Prunasin. Prunasin + H2O <=> Mandelonitrile + D-Glucose (R02558, EC 3.2.1.21). Catalysed by beta-glucosidase: COP05_02300.
- Prunasin <=> Amygdalin. Prunasin + D-Glucose <=> Amygdalin + H2O (R02985, EC 3.2.1.21). Catalysed by beta-glucosidase: COP05_02300.
- Quercetin <=> Isoquercitrin. Isoquercitrin + H2O <=> Quercetin + beta-D-Glucose (R13065, EC 3.2.1.21). Catalysed by beta-glucosidase: COP05_02300.
- Itaconate <=> Itaconyl-CoA. ATP + Itaconate + CoA <=> ADP + Orthophosphate + Itaconyl-CoA (R02404, EC 6.2.1.5). Catalysed by succinyl-CoA synthetase alpha subunit: COP05_08655.
- D-Fructose 6-phosphate <=> D-Fructose 1,6-bisphosphate. Diphosphate + D-Fructose 6-phosphate <=> Orthophosphate + D-Fructose 1,6-bisphosphate (R00764, EC 2.7.1.90). Catalysed by diphosphate-dependent phosphofructokinase: COP05_04090; ATP-dependent phosphofructokinase / diphosphate-dependent phosphofructokinase: COP05_07425.
- D-Ribulose 5-phosphate <=> D-Ribulose. ATP + D-Ribulose <=> ADP + D-Ribulose 5-phosphate (R01526, EC 2.7.1.16). Catalysed by L-ribulokinase: COP05_00255.
- GTP <=> Guanosine 3'-diphosphate 5'-triphosphate. ATP + GTP <=> AMP + Guanosine 3'-diphosphate 5'-triphosphate (R00429, EC 2.7.6.5). Catalysed by GTP diphosphokinase / guanosine-3',5'-bis(diphosphate) 3'-diphosphatase: COP05_06145; GTP pyrophosphokinase: COP05_02810.
- Guanosine 3'-diphosphate 5'-triphosphate <=> Guanosine 3',5'-bis(diphosphate). Guanosine 3'-diphosphate 5'-triphosphate + H2O <=> Guanosine 3',5'-bis(diphosphate) + Orthophosphate (R03409, EC 3.6.1.11, 3.6.1.40). Catalysed by exopolyphosphatase / guanosine-5'-triphosphate,3'-diphosphate pyrophosphatase: COP05_06370.
- Guanosine 3',5'-bis(diphosphate) <=> GDP. Guanosine 3',5'-bis(diphosphate) + H2O <=> GDP + Diphosphate (R00336, EC 3.1.7.2). Catalysed by GTP diphosphokinase / guanosine-3',5'-bis(diphosphate) 3'-diphosphatase: COP05_06145.
- GDP <=> GTP. GTP + Pyruvate <=> GDP + Phosphoenolpyruvate (R00430, EC 2.7.1.40). Catalysed by pyruvate kinase: pyk.
- GTP <=> 3',5'-Cyclic GMP. GTP <=> 3',5'-Cyclic GMP + Diphosphate (R00434, EC 4.6.1.1). Catalysed by adenylate cyclase: COP05_03460.
- Guanine <=> GMP. GMP + Diphosphate <=> Guanine + 5-Phospho-alpha-D-ribose 1-diphosphate (R01229, EC 2.4.2.8). Catalysed by hypoxanthine phosphoribosyltransferase: hpt (COP05_06625).
- Xanthine <=> Xanthosine 5'-phosphate. Xanthosine 5'-phosphate + Diphosphate <=> Xanthine + 5-Phospho-alpha-D-ribose 1-diphosphate (R02142, EC 2.4.2.8). Catalysed by hypoxanthine phosphoribosyltransferase: hpt.
- Xanthosine <=> Xanthine. Xanthosine + Orthophosphate <=> Xanthine + alpha-D-Ribose 1-phosphate (R02297, EC 2.4.2.1). Catalysed by purine-nucleoside phosphorylase: COP05_03425; purine-nucleoside phosphorylase: deoD.
- dGTP <=> dGMP. dGTP + H2O <=> dGMP + Diphosphate (R01855, EC 3.6.1.-). Catalysed by XTP/dITP diphosphohydrolase: rdgB (COP05_03890).
- dGTP <=> Deoxyguanosine. dGTP + H2O <=> Deoxyguanosine + Triphosphate (R01856, EC 3.1.5.1). Catalysed by dGTPase: COP05_05865.
- Deoxyguanosine <=> Guanine. Deoxyguanosine + Orthophosphate <=> Guanine + 2-Deoxy-D-ribose 1-phosphate (R01969, EC 2.4.2.1). Catalysed by purine-nucleoside phosphorylase: COP05_03425; purine-nucleoside phosphorylase: deoD.
- GTP <=> dGTP. GTP + Formate <=> dGTP + CO2 + H2O (R11633, EC 1.1.98.6). Catalysed by ribonucleoside-triphosphate reductase (formate): COP05_08790.
- Folinic acid <=> 5,10-Methenyltetrahydrofolate. ATP + Folinic acid + H+ <=> ADP + Orthophosphate + 5,10-Methenyltetrahydrofolate (R02301, EC 6.3.3.2). Catalysed by 5-formyltetrahydrofolate cyclo-ligase: COP05_06530.
- Tetrahydrofolate <=> 10-Formyltetrahydrofolate. L-Methionyl-tRNA + 10-Formyltetrahydrofolate <=> Tetrahydrofolate + N-Formylmethionyl-tRNA (R03940, EC 2.1.2.9). Catalysed by methionyl-tRNA formyltransferase: COP05_10695.
- Tetrahydrofolate <=> 5,10-Methenyltetrahydrofolate. 5'-Phosphoribosylglycinamide + 5,10-Methenyltetrahydrofolate + H2O <=> 5'-Phosphoribosyl-N-formylglycinamide + Tetrahydrofolate (R04326, EC 2.1.2.2). Catalysed by phosphoribosylglycinamide formyltransferase 1: COP05_08375.
- Thiosulfate <=> Sulfite. Thiosulfate + Cyanide ion <=> Sulfite + Thiocyanate (R01931, EC 2.8.1.1). Catalysed by thiosulfate/3-mercaptopyruvate sulfurtransferase: COP05_00985.
- Adenylyl sulfate <=> P1,P4-Bis(5'-adenosyl)tetraphosphate. Adenylyl sulfate + ATP <=> Sulfate + P1,P4-Bis(5'-adenosyl)tetraphosphate (R01618, EC 2.7.7.53). Catalysed by ATP adenylyltransferase: COP05_06195.
- Adenosine <=> Adenine. Adenosine + Orthophosphate <=> Adenine + alpha-D-Ribose 1-phosphate (R01561, EC 2.4.2.1). Catalysed by purine-nucleoside phosphorylase: COP05_03425; purine-nucleoside phosphorylase: deoD; purine-nucleoside/S-methyl-5'-thioadenosine phosphorylase / adenosine deaminase: COP05_03105.
- AMP <=> Adenine. AMP + Diphosphate <=> Adenine + 5-Phospho-alpha-D-ribose 1-diphosphate (R00190, EC 2.4.2.7). Catalysed by adenine phosphoribosyltransferase: COP05_06150.
- P1,P4-Bis(5'-adenosyl)tetraphosphate <=> ADP. ADP + ATP <=> Orthophosphate + P1,P4-Bis(5'-adenosyl)tetraphosphate (R00126, EC 2.7.7.53). Catalysed by ATP adenylyltransferase: COP05_06195.
- ATP <=> 3',5'-Cyclic AMP. ATP <=> 3',5'-Cyclic AMP + Diphosphate (R00089, EC 4.6.1.1). Catalysed by adenylate cyclase: COP05_03460.
- dATP <=> dADP. dATP + Pyruvate <=> dADP + Phosphoenolpyruvate (R01138, EC 2.7.1.40). Catalysed by pyruvate kinase: pyk.
- dADP <=> dAMP. ATP + dAMP <=> ADP + dADP (R01547, EC 2.7.4.3). Catalysed by adenylate kinase: COP05_08090.
- Deoxyadenosine <=> Adenine. Deoxyadenosine + Orthophosphate <=> Adenine + 2-Deoxy-D-ribose 1-phosphate (R02557, EC 2.4.2.1). Catalysed by purine-nucleoside phosphorylase: COP05_03425; purine-nucleoside phosphorylase: deoD.
- ATP <=> dATP. ATP + Formate <=> dATP + CO2 + H2O (R11634, EC 1.1.98.6). Catalysed by ribonucleoside-triphosphate reductase (formate): COP05_08790.
- 1-(5'-Phosphoribosyl)-5-amino-4-imidazolecarboxamide <=> 5-Amino-4-imidazolecarboxyamide. 1-(5'-Phosphoribosyl)-5-amino-4-imidazolecarboxamide + Diphosphate <=> 5-Amino-4-imidazolecarboxyamide + 5-Phospho-alpha-D-ribose 1-diphosphate (R04378, EC 2.4.2.7). Catalysed by adenine phosphoribosyltransferase: COP05_06150.
- Hypoxanthine <=> Deoxyinosine. Deoxyinosine + Orthophosphate <=> Hypoxanthine + 2-Deoxy-D-ribose 1-phosphate (R02748, EC 2.4.2.1). Catalysed by purine-nucleoside phosphorylase: COP05_03425; purine-nucleoside phosphorylase: deoD.
- IMP <=> Hypoxanthine. IMP + Diphosphate <=> Hypoxanthine + 5-Phospho-alpha-D-ribose 1-diphosphate (R01132, EC 2.4.2.8). Catalysed by hypoxanthine phosphoribosyltransferase: hpt.
- Dimethylallyl diphosphate <=> tRNA containing 6-isopentenyladenosine. Dimethylallyl diphosphate + tRNA adenine <=> Diphosphate + tRNA containing 6-isopentenyladenosine (R01122, EC 2.5.1.75). Catalysed by tRNA dimethylallyltransferase: COP05_02970.
- 3-Methyl-2-oxobutanoic acid <=> L-Valine. L-Valine + Pyruvate <=> 3-Methyl-2-oxobutanoic acid + L-Alanine (R01215, EC 2.6.1.66). Catalysed by alanine-synthesizing transaminase: COP05_09310.
- 3-Methyl-2-oxobutanoic acid <=> [Dihydrolipoyllysine-residue (2-methylpropanoyl)transferase] S-(2-methylpropanoyl)dihydrolipoyllysine. 3-Methyl-2-oxobutanoic acid + Enzyme N6-(lipoyl)lysine <=> [Dihydrolipoyllysine-residue (2-methylpropanoyl)transferase] S-(2-methylpropanoyl)dihydrolipoyllysine + CO2 (R01701, EC 1.2.4.4). Catalysed by 2-oxoisovalerate dehydrogenase E1 component subunit alpha: COP05_01855; 2-oxoisovalerate dehydrogenase E1 component subunit beta: COP05_01860.
- 2-Oxobutanoate <=> Propanoyl-CoA. 2-Oxobutanoate + CoA <=> Propanoyl-CoA + Formate (R06987, EC 2.3.1.54). Catalysed by formate C-acetyltransferase: COP05_07990.
- 2-Oxobutanoate <=> 2-(alpha-Hydroxypropyl)thiamine diphosphate. 2-Oxobutanoate + Thiamin diphosphate <=> 2-(alpha-Hydroxypropyl)thiamine diphosphate + CO2 (R10996, EC 1.2.4.4). Catalysed by 2-oxoisovalerate dehydrogenase E1 component subunit alpha: COP05_01855; 2-oxoisovalerate dehydrogenase E1 component subunit beta: COP05_01860.
- 2-(alpha-Hydroxypropyl)thiamine diphosphate <=> Enzyme N6-(S-propyldihydrolipoyl)lysine. 2-(alpha-Hydroxypropyl)thiamine diphosphate + Enzyme N6-(lipoyl)lysine <=> Enzyme N6-(S-propyldihydrolipoyl)lysine + Thiamin diphosphate (R10997, EC 1.2.4.4). Catalysed by 2-oxoisovalerate dehydrogenase E1 component subunit alpha: COP05_01855; 2-oxoisovalerate dehydrogenase E1 component subunit beta: COP05_01860.
- (S)-3-Methyl-2-oxopentanoic acid <=> [Dihydrolipoyllysine-residue (2-methylpropanoyl)transferase] S-(2-methylbutanoyl)dihydrolipoyllysine. (S)-3-Methyl-2-oxopentanoic acid + Enzyme N6-(lipoyl)lysine <=> [Dihydrolipoyllysine-residue (2-methylpropanoyl)transferase] S-(2-methylbutanoyl)dihydrolipoyllysine + CO2 (R04225, EC 1.2.4.4). Catalysed by 2-oxoisovalerate dehydrogenase E1 component subunit alpha: COP05_01855; 2-oxoisovalerate dehydrogenase E1 component subunit beta: COP05_01860.
- (S)-2-Methylbutanoyl-CoA <=> [Dihydrolipoyllysine-residue (2-methylpropanoyl)transferase] S-(2-methylbutanoyl)dihydrolipoyllysine. (S)-2-Methylbutanoyl-CoA + Enzyme N6-(dihydrolipoyl)lysine <=> CoA + [Dihydrolipoyllysine-residue (2-methylpropanoyl)transferase] S-(2-methylbutanoyl)dihydrolipoyllysine (R03174, EC 2.3.1.168). Catalysed by 2-oxoisovalerate dehydrogenase E2 component (dihydrolipoyl transacylase): COP05_01865.
- D-Fructose <=> D-Fructose 6-phosphate. ATP + D-Fructose <=> ADP + D-Fructose 6-phosphate (R00760, EC 2.7.1.4). Catalysed by fructokinase: COP05_07845.
- D-Fructose 1-phosphate <=> Glycerone phosphate. D-Fructose 1-phosphate <=> Glycerone phosphate + D-Glyceraldehyde (R02568, EC 4.1.2.13). Catalysed by fructose-bisphosphate aldolase, class II: COP05_01725, COP05_09750.
- alpha-D-Glucose <=> beta-D-Glucose (R01602, EC 5.1.3.3). Catalysed by aldose 1-epimerase: COP05_06565.
- beta-D-Glucose <=> beta-D-Glucose 6-phosphate. ATP + beta-D-Glucose <=> ADP + beta-D-Glucose 6-phosphate (R01600, EC 2.7.1.2). Catalysed by glucokinase: COP05_01035.
- beta-D-Glucose <=> beta-D-Glucose 6-phosphate. Polyphosphate + beta-D-Glucose <=> Polyphosphate + beta-D-Glucose 6-phosphate (R02187, EC 2.7.1.63). Catalysed by polyphosphate glucokinase: COP05_05755.
- alpha-D-Glucose <=> Dextrin. Dextrin + H2O <=> D-Glucose + Dextrin (R01791, EC 3.2.1.10). Catalysed by oligo-1,6-glucosidase: COP05_10760.
- CTP <=> CMP. CTP + H2O <=> CMP + Diphosphate (R00515, EC 3.6.1.-). Catalysed by nucleoside triphosphate pyrophosphatase: COP05_03435.
- Cytidine <=> Uridine. Cytidine + H2O <=> Uridine + Ammonia (R01878, EC 3.5.4.5). Catalysed by cytidine deaminase: COP05_03400.
- Uracil <=> Cytosine. Cytosine + H2O <=> Uracil + Ammonia (R00974, EC 3.5.4.1). Catalysed by cytosine/creatinine deaminase: COP05_00020, COP05_10835.
- CMP <=> Cytidine. ATP + Cytidine <=> ADP + CMP (R00513, EC 2.7.1.48). Catalysed by uridine kinase: COP05_03410.
- CMP <=> Cytidine. UTP + Cytidine <=> UDP + CMP (R00516). Catalysed by uridine kinase: COP05_03410.
- CMP <=> Cytidine. GTP + Cytidine <=> GDP + CMP (R00517, EC 2.7.1.48). Catalysed by uridine kinase: COP05_03410.
- CMP <=> Cytidine. dATP + Cytidine <=> dADP + CMP (R01548). Catalysed by uridine kinase: COP05_03410.
- CMP <=> Cytidine. dGTP + Cytidine <=> dGDP + CMP (R02091). Catalysed by uridine kinase: COP05_03410.
- CMP <=> Cytidine. dCTP + Cytidine <=> dCDP + CMP (R02371). Catalysed by uridine kinase: COP05_03410.
- CMP <=> Cytidine. dUTP + Cytidine <=> dUDP + CMP (R02372). Catalysed by uridine kinase: COP05_03410.
- dCTP <=> dUTP. dCTP + H2O <=> dUTP + Ammonia (R02325, EC 3.5.4.13). Catalysed by dCTP deaminase: COP05_02100.
- dUDP <=> dUMP. ATP + dUMP <=> ADP + dUDP (R02098, EC 2.7.4.9). Catalysed by dTMP kinase: tmk.
- dUTP <=> UTP. UTP + Formate <=> dUTP + CO2 + H2O (R11635, EC 1.1.98.6). Catalysed by ribonucleoside-triphosphate reductase (formate): COP05_08790.
- CTP <=> dCTP. CTP + Formate <=> dCTP + CO2 + H2O (R11636, EC 1.1.98.6). Catalysed by ribonucleoside-triphosphate reductase (formate): COP05_08790.
- D-Serine <=> Pyruvate. D-Serine <=> Pyruvate + Ammonia (R00221, EC 4.3.1.18). Catalysed by D-serine dehydratase: COP05_08610.
- L-Serine <=> Dehydroalanine. L-Serine <=> Dehydroalanine + H2O (R00590, EC 4.3.1.17). Catalysed by L-serine dehydratase: COP05_06690.
- L-Serine <=> 5,10-Methylenetetrahydromethanopterin. L-Serine + 5,6,7,8-Tetrahydromethanopterin <=> 5,10-Methylenetetrahydromethanopterin + Glycine + H2O (R09099, EC 2.1.2.1). Catalysed by glycine hydroxymethyltransferase: COP05_03350.
- Chitobiose <=> N-Acetyl-D-glucosamine. Chitobiose + H2O <=> 2 N-Acetyl-D-glucosamine (R00022, EC 3.2.1.52). Catalysed by beta-N-acetylhexosaminidase: COP05_07020; hexosaminidase: COP05_01550, COP05_09620.
- Heme <=> Heme O. Heme + H2O + trans,trans-Farnesyl diphosphate <=> Heme O + Diphosphate (R07411, EC 2.5.1.141). Catalysed by heme o synthase: COP05_05330.
- Heme O <=> Heme A. Heme O + H2O + 2 Acceptor <=> Heme A + 2 Reduced acceptor (R07412, EC 1.17.99.9). Catalysed by heme a synthase: COP05_05045.
- Hydroxyproline <=> L-1-Pyrroline-3-hydroxy-5-carboxylate. Hydroxyproline + NAD+ <=> L-1-Pyrroline-3-hydroxy-5-carboxylate + NADH + H+ (R03291, EC 1.5.1.2). Catalysed by pyrroline-5-carboxylate reductase: proC.
- Hydroxyproline <=> L-1-Pyrroline-3-hydroxy-5-carboxylate. Hydroxyproline + NADP+ <=> L-1-Pyrroline-3-hydroxy-5-carboxylate + NADPH + H+ (R03293, EC 1.5.1.2). Catalysed by pyrroline-5-carboxylate reductase: proC.
- alpha-D-Ribose 1-phosphate <=> D-Ribose 5-phosphate (R01057, EC 5.4.2.2). Catalysed by phosphoglucomutase: COP05_09350.
- UMP <=> UTP. UTP + H2O <=> UMP + Diphosphate (R00662, EC 3.6.1.-). Catalysed by nucleoside triphosphate pyrophosphatase: COP05_03435.
- UMP <=> Uracil. UMP + Diphosphate <=> Uracil + 5-Phospho-alpha-D-ribose 1-diphosphate (R00966, EC 2.4.2.9). Catalysed by uracil phosphoribosyltransferase: COP05_09975; pyrimidine operon attenuation protein / uracil phosphoribosyltransferase: COP05_05115.
- UMP <=> Uridine. UTP + Uridine <=> UDP + UMP (R00967). Catalysed by uridine kinase: COP05_03410.
- UMP <=> Uridine. GTP + Uridine <=> GDP + UMP (R00968, EC 2.7.1.48). Catalysed by uridine kinase: COP05_03410.
- UMP <=> Uridine. ITP + Uridine <=> IDP + UMP (R00970). Catalysed by uridine kinase: COP05_03410.
- UMP <=> Uridine. dGTP + Uridine <=> dGDP + UMP (R01880). Catalysed by uridine kinase: COP05_03410.
- UMP <=> Uridine. dTTP + Uridine <=> dTDP + UMP (R02097). Catalysed by uridine kinase: COP05_03410.
- UMP <=> Uridine. dCTP + Uridine <=> dCDP + UMP (R02327). Catalysed by uridine kinase: COP05_03410.
- UMP <=> Uridine. dUTP + Uridine <=> dUDP + UMP (R02332). Catalysed by uridine kinase: COP05_03410.
- Thiamin diphosphate <=> Thiamin monophosphate. Thiamin diphosphate + H2O <=> Thiamin monophosphate + Orthophosphate (R00615, EC 3.6.1.-). Catalysed by ribosome biogenesis GTPase / thiamine phosphate phosphatase: rsgA.
- Thiamin diphosphate <=> Thiamin triphosphate. Thiamin diphosphate + ADP <=> Thiamin triphosphate + AMP (R11319, EC 2.7.4.3). Catalysed by adenylate kinase: COP05_08090.
- Inositol 1-phosphate <=> myo-Inositol. Inositol 1-phosphate + H2O <=> myo-Inositol + Orthophosphate (R01185, EC 3.1.3.25). Catalysed by myo-inositol-1(or 4)-monophosphatase: COP05_06490, COP05_07375.
- myo-Inositol <=> 2,4,6/3,5-Pentahydroxycyclohexanone. myo-Inositol + NAD+ <=> 2,4,6/3,5-Pentahydroxycyclohexanone + NADH + H+ (R01183, EC 1.1.1.18). Catalysed by myo-inositol 2-dehydrogenase / D-chiro-inositol 1-dehydrogenase: COP05_08575.
- 2-Polyprenyl-6-methoxy-1,4-benzoquinone <=> 2-Polyprenyl-3-methyl-6-methoxy-1,4-benzoquinone. 2-Polyprenyl-6-methoxy-1,4-benzoquinone + S-Adenosyl-L-methionine <=> 2-Polyprenyl-3-methyl-6-methoxy-1,4-benzoquinone + S-Adenosyl-L-homocysteine (R08774). Catalysed by demethylmenaquinone methyltransferase / 2-methoxy-6-polyprenyl-1,4-benzoquinol methylase: COP05_06350.
- Links Ubiquinol and Ubiquinone. 2 Ubiquinol + Oxygen + 4 H+ <=> 2 Ubiquinone + 2 H2O + 4 H+ (R11325, EC 7.1.1.7). Catalysed by cytochrome bd ubiquinol oxidase subunit I: COP05_04680; cytochrome bd ubiquinol oxidase subunit II: cydB (COP05_04675).
- meso-2,6-Diaminoheptanedioate <=> UDP-N-acetylmuramoyl-L-alanyl-gamma-D-glutamyl-meso-2,6-diaminopimelate. ATP + UDP-N-acetylmuramoyl-L-alanyl-D-glutamate + meso-2,6-Diaminoheptanedioate <=> ADP + Orthophosphate + UDP-N-acetylmuramoyl-L-alanyl-gamma-D-glutamyl-meso-2,6-diaminopimelate (R02788, EC 6.3.2.13). Catalysed by UDP-N-acetylmuramoyl-L-alanyl-D-glutamate--2,6-diaminopimelate ligase: COP05_03060.
- UDP-N-acetylmuramoyl-L-alanyl-gamma-D-glutamyl-meso-2,6-diaminopimelate <=> UDP-N-acetylmuramoyl-L-alanyl-D-glutamyl-6-carboxy-L-lysyl-D-alanyl-D-alanine. ATP + UDP-N-acetylmuramoyl-L-alanyl-gamma-D-glutamyl-meso-2,6-diaminopimelate + D-Alanyl-D-alanine <=> ADP + Orthophosphate + UDP-N-acetylmuramoyl-L-alanyl-D-glutamyl-6-carboxy-L-lysyl-D-alanyl-D-alanine (R04617, EC 6.3.2.10). Catalysed by UDP-N-acetylmuramoyl-tripeptide--D-alanyl-D-alanine ligase: COP05_03065.
- UDP-N-acetylmuramoyl-L-alanyl-D-glutamyl-6-carboxy-L-lysyl-D-alanyl-D-alanine <=> Undecaprenyl-diphospho-N-acetylmuramoyl-L-alanyl-D-glutamyl-meso-2,6-diaminopimeloyl-D-alanyl-D-alanine. UDP-N-acetylmuramoyl-L-alanyl-D-glutamyl-6-carboxy-L-lysyl-D-alanyl-D-alanine + di-trans,poly-cis-Undecaprenyl phosphate <=> UMP + Undecaprenyl-diphospho-N-acetylmuramoyl-L-alanyl-D-glutamyl-meso-2,6-diaminopimeloyl-D-alanyl-D-alanine (R05630, EC 2.7.8.13). Catalysed by phospho-N-acetylmuramoyl-pentapeptide-transferase: COP05_03070.
- Undecaprenyl-diphospho-N-acetylmuramoyl-L-alanyl-D-glutamyl-meso-2,6-diaminopimeloyl-D-alanyl-D-alanine <=> Undecaprenyl-diphospho-N-acetylmuramoyl-(N-acetylglucosamine)-L-alanyl-D-glutamyl-meso-2,6-diaminopimeloyl-D-alanyl-D-alanine. Undecaprenyl-diphospho-N-acetylmuramoyl-L-alanyl-D-glutamyl-meso-2,6-diaminopimeloyl-D-alanyl-D-alanine + UDP-N-acetyl-alpha-D-glucosamine <=> Undecaprenyl-diphospho-N-acetylmuramoyl-(N-acetylglucosamine)-L-alanyl-D-glutamyl-meso-2,6-diaminopimeloyl-D-alanyl-D-alanine + UDP (R05032, EC 2.4.1.227). Catalysed by UDP-N-acetylglucosamine--N-acetylmuramyl-(pentapeptide) pyrophosphoryl-undecaprenol N-acetylglucosamine transferase: COP05_03085.
